L-methionine biosynthesis II (plants) in Edwardsiella ictaluri
Subsystem of Edwardsiella_ictaluri_Metacyc (JunGeng/Microbiota-D3), a genome-scale metabolic model of Edwardsiella ictaluri. It holds 3 reactions and 3 genes.

1. homoserine kinase, EC 2.7.1.39
   ATP + L-homoserine => ADP + O-phospho-L-homoserine + H+  (system)
   Genes: thrB

2. cobalamin-independent homocysteine transmethylase;cobalamin-independent methionine synthase;5-methyltetrahydropteroyltriglutamate:homocysteine S-methyltransferase;homocysteine methyltransferase, EC 2.1.1.14
   5-methyltetrahydropteroyl tri-L-glutamate + L-homocysteine <=> tetrahydropteroyl tri-L-glutamate + L-methionine  (system)
   Genes: metE

3. 2-iminopropanoate deaminase, EC 3.5.99.10
   2-iminopropanoate + H2O => ammonium + pyruvate  (system)
   Genes: ridA